LactisFULLWOGlycolysis (SystemsBioinformatics/ecmtool): Transport
Organism: an organism or community that the file does not name
75 reactions and 75 genes.
The model file names no subsystems; reactions are grouped by the subsystem or pathway that their identifiers have in BiGG, VMH, KEGG or MetaCyc, so a group may be only a fragment of its pathway.

- R Acetoin [extracellular space] <-> R Acetoin [cytosol]. R acetoin diffusion, no gene assigned.
- L-Asparagine [extracellular space] + H+ [extracellular space] -> L-Asparagine [cytosol] + H+ [cytosol]. L asparagine reversible transport via proton symport, no gene assigned. Closed in the default model.
- L-Aspartate [extracellular space] + H+ [extracellular space] -> L-Aspartate [cytosol] + H+ [cytosol]. L aspartate reversible transport via proton symport, no gene assigned.
- 2 hydroxy 3 methyl butanoate [cytosol] + H+ [cytosol] -> 2 hydroxy 3 methyl butanoate [extracellular space] + H+ [extracellular space]. 2 hydroxy 3 methylbutanoate transport, no gene assigned.
- 2 hydroxy 3 methyl pentanoate [cytosol] + H+ [cytosol] -> 2 hydroxy 3 methyl pentanoate [extracellular space] + H+ [extracellular space]. 2 hydroxy 3 methylpentanoate transport, no gene assigned.
- L 2 hydroxyisocaproate [cytosol] + H+ [cytosol] -> L 2 hydroxyisocaproate [extracellular space] + H+ [extracellular space]. L 2 hydroxycaproate transport, no gene assigned.
- L 2 hydroxyisocaproate [cytosol] + H+ [cytosol] <-> L 2 hydroxyisocaproate [extracellular space] + H+ [extracellular space]. L 2 hydroxycaproate transport, no gene assigned.
- R R 2 3 Butanediol [cytosol] <-> R R 2 3 Butanediol [extracellular space]. R R  butanediol transport, no gene assigned.
- 3 methylbutanal [cytosol] <-> 3 methylbutanal [extracellular space]. 3 methylbutanal transport, no gene assigned. Closed in the default model.
- 3 methylbutanoic acid [cytosol] + H+ [cytosol] <-> 3 methylbutanoic acid [extracellular space] + H+ [extracellular space]. 3 methylbutanoic acid transport H symport, no gene assigned. Closed in the default model.
- Benzaldehyde [cytosol] <-> Benzaldehyde [extracellular space]. Benzaldehyde transport, no gene assigned. Closed in the default model.
- Methanethiol [extracellular space] <-> Methanethiol [cytosol]. Methanethiol diffusion, no gene assigned. Closed in the default model.
- Citrate [cytosol] + H+ [extracellular space] -> Citrate [extracellular space] + H+ [cytosol]. Citrate transport out via proton antiport, no gene assigned. Closed in the default model.
- Dihydroxyacetone [extracellular space] <-> Dihydroxyacetone [cytosol]. Dihydroxyacetone transport via facilitated diffusion, no gene assigned.
- Diacetyl [cytosol] <-> Diacetyl [extracellular space]. Diacetyl diffusion, no gene assigned.
- Deoxyribose [extracellular space] + H+ [extracellular space] -> Deoxyribose [cytosol] + H+ [cytosol]. Deoxyribose transport in via proton symporter, no gene assigned. Closed in the default model.
- 2 Aminoethyl phosphonate [extracellular space] + ATP [cytosol] + H2O [cytosol] -> 2 Aminoethyl phosphonate [cytosol] + ADP [cytosol] + H+ [cytosol] + Phosphate [cytosol]. 2 Aminoethyl phosphonate AEP transport via ABC system, encoded by (LLMG_RS01625 and LLMG_RS01620 and LLMG_RS01635) or (LLMG_RS01625 and LLMG_RS01620 and LLMG_RS01630). Closed in the default model.
- ADP [cytosol] + 3 H+ [extracellular space] + Phosphate [cytosol] <-> ATP [cytosol] + H2O [cytosol] + 2 H+ [cytosol]. ATP synthase three protons for one ATP, encoded by LLMG_RS09730 and LLMG_RS09735 and LLMG_RS09740 and LLMG_RS09745 and LLMG_RS09750 and LLMG_RS09755 and LLMG_RS09760 and LLMG_RS09765.
- D-Alanine [extracellular space] + H+ [extracellular space] <-> D-Alanine [cytosol] + H+ [cytosol]. D-alanine transport via proton symport, encoded by LLMG_RS01925 or LLMG_RS01930.
- ATP [cytosol] + Choline [extracellular space] + H2O [cytosol] -> ADP [cytosol] + Choline [cytosol] + H+ [cytosol] + Phosphate [cytosol]. Choline transport via ABC system, encoded by LLMG_RS08550 and LLMG_RS08555. Closed in the default model.
- L-Arginine [extracellular space] + L Ornithine [cytosol] <-> L-Arginine [cytosol] + L Ornithine [extracellular space]. Arginineornithine antiporter, encoded by LLMG_RS11565 or LLMG_RS11585.
- Folate [extracellular space] + H+ [extracellular space] <-> Folate [cytosol] + H+ [cytosol]. Folate transport via proton simport, no gene assigned.
- Formate [extracellular space] + H+ [extracellular space] <-> Formate [cytosol] + H+ [cytosol]. Formate transport in via proton symport, no gene assigned.
- Glycine [extracellular space] + H+ [extracellular space] -> Glycine [cytosol] + H+ [cytosol]. Glycine reversible transport via proton symport, no gene assigned.
- Glycine [extracellular space] + H+ [extracellular space] <-> Glycine [cytosol] + H+ [cytosol]. Glycine reversible transport via proton symport, encoded by LLMG_RS01925 or LLMG_RS01930.
- ATP [cytosol] + Fe2+ [extracellular space] + H2O [cytosol] -> ADP [cytosol] + Fe2+ [cytosol] + H+ [cytosol] + Phosphate [cytosol]. Iron (II) transport via ABC system, encoded by LLMG_RS01055. Closed in the default model.
- ATP [cytosol] + L-Glutamate [extracellular space] + H2O [cytosol] -> ADP [cytosol] + L-Glutamate [cytosol] + H+ [cytosol] + Phosphate [cytosol]. L-glutamate transport via ABC system (EC 3.6.3.21), encoded by LLMG_RS09920 and LLMG_RS09915.
- ATP [cytosol] + Glycine betaine [extracellular space] + H2O [cytosol] -> ADP [cytosol] + Glycine betaine [cytosol] + H+ [cytosol] + Phosphate [cytosol]. Glycine betaine transport via ABC system, encoded by (LLMG_RS08550 and LLMG_RS08555) or (LLMG_RS05325 and LLMG_RS05330). Closed in the default model.
- ATP [cytosol] + Iron (Fe3+) [extracellular space] + H2O [cytosol] -> ADP [cytosol] + Iron (Fe3+) [cytosol] + H+ [cytosol] + Phosphate [cytosol]. Iron (III) transport via ABC system (EC 3.6.3.30), encoded by LLMG_RS01785 and LLMG_RS01790 and LLMG_RS01795 and LLMG_RS01800. Closed in the default model.
- Hydrogen sulfide [cytosol] <-> Hydrogen sulfide [extracellular space]. H2s transport (diffusion), no gene assigned. Closed in the default model.
- H+ [extracellular space] + L-Histidine [extracellular space] -> H+ [cytosol] + L-Histidine [cytosol]. L histidine reversible transport via proton symport, no gene assigned.
- H+ [extracellular space] + L-Isoleucine [extracellular space] -> H+ [cytosol] + L-Isoleucine [cytosol]. L isoleucine reversible transport via proton symport, no gene assigned. Closed in the default model.
- H+ [extracellular space] + L-Isoleucine [extracellular space] <-> H+ [cytosol] + L-Isoleucine [cytosol]. L isoleucine reversible transport via proton symport, encoded by LLMG_RS03390.
- H+ [extracellular space] + Inosine [extracellular space] <-> H+ [cytosol] + Inosine [cytosol]. Inosine transport in via proton symport, no gene assigned.
- D-Galactose [extracellular space] + H+ [extracellular space] -> D-Galactose [cytosol] + H+ [cytosol]. D galactose transport in via proton symport, encoded by LLMG_RS11220. Closed in the default model.
- D Gluconate [extracellular space] + H+ [extracellular space] <-> D Gluconate [cytosol] + H+ [cytosol]. D gluconate transport via proton symport, encoded by LLMG_RS12395. Closed in the default model.
- ATP [cytosol] + L-Glutamine [extracellular space] + H2O [cytosol] -> ADP [cytosol] + L-Glutamine [cytosol] + H+ [cytosol] + Phosphate [cytosol]. L-glutamine transport via ABC system (EC 3.6.3.21), encoded by LLMG_RS09715 and LLMG_RS09720. Closed in the default model.
- Glycerol 3-phosphate [extracellular space] + Phosphate [cytosol] -> Glycerol 3-phosphate [cytosol] + Phosphate [extracellular space]. Glycerol-3-phosphate : phosphate antiporter, encoded by LLMG_RS02750. Closed in the default model.
- H+ [extracellular space] + L-Leucine [extracellular space] -> H+ [cytosol] + L-Leucine [cytosol]. L leucine reversible transport via proton symport, no gene assigned. Closed in the default model.
- H+ [extracellular space] + L-Leucine [extracellular space] <-> H+ [cytosol] + L-Leucine [cytosol]. L leucine reversible transport via proton symport, encoded by LLMG_RS03390.
- Phenylethyl alcohol [cytosol] <-> Phenylethyl alcohol [extracellular space]. Phenylethylalcohol transport, no gene assigned.
- ATP [cytosol] + H2O [cytosol] + Maltose [extracellular space] -> ADP [cytosol] + H+ [cytosol] + Maltose [cytosol] + Phosphate [cytosol]. Maltose transport via ABC system (EC 3.6.3.19), encoded by LLMG_RS03810 and LLMG_RS03815 and LLMG_RS03820. Closed in the default model.
- H+ [extracellular space] + L-Phenylalanine [extracellular space] <-> H+ [cytosol] + L-Phenylalanine [cytosol]. L phenylalanine reversible transport via proton symport, no gene assigned.
- H+ [extracellular space] + L-Malate [extracellular space] -> H+ [cytosol] + L-Malate [cytosol]. L malate reversible transport via proton symport, encoded by LLMG_RS08245. Closed in the default model.
- ATP [cytosol] + H2O [cytosol] + L-Methionine [extracellular space] -> ADP [cytosol] + H+ [cytosol] + L-Methionine [cytosol] + Phosphate [cytosol]. L-methionine transport via ABC system, encoded by (LLMG_RS01760 and LLMG_RS01755 and LLMG_RS01740) or (LLMG_RS01760 and LLMG_RS01755 and LLMG_RS01735) or (LLMG_RS01760 and LLMG_RS01755 and LLMG_RS01730) or (LLMG_RS01760 and LLMG_RS01755 and LLMG_RS01750).
- ATP [cytosol] + H2O [cytosol] + Manganese [extracellular space] -> ADP [cytosol] + H+ [cytosol] + Manganese [cytosol] + Phosphate [cytosol]. Manganese transport via ABC system (EC 3.6.3.35), encoded by LLMG_RS05770 and LLMG_RS05775 and LLMG_RS05780. Closed in the default model.
- H+ [extracellular space] + Riboflavin [extracellular space] -> H+ [cytosol] + Riboflavin [cytosol]. Riboflavin transport in via proton symport, no gene assigned. Closed in the default model.
- H+ [extracellular space] + L-Serine [extracellular space] <-> H+ [cytosol] + L-Serine [cytosol]. L serine reversible transport via proton symport, no gene assigned.
- ATP [cytosol] + H2O [cytosol] + Diphosphate [extracellular space] -> ADP [cytosol] + H+ [cytosol] + Phosphate [cytosol] + Diphosphate [cytosol]. Diphosphate transport in via ABC system, encoded by LLMG_RS09490 and LLMG_RS09495 and LLMG_RS09500 and LLMG_RS09505 and LLMG_RS09510 and LLMG_RS09515. Closed in the default model.
- ATP [cytosol] + H2O [cytosol] + Phosphate [extracellular space] -> ADP [cytosol] + H+ [cytosol] + 2 Phosphate [cytosol]. Phosphate transport via ABC system (EC 3.6.3.27), encoded by LLMG_RS09490 and LLMG_RS09495 and LLMG_RS09500 and LLMG_RS09505 and LLMG_RS09510 and LLMG_RS09515.
- H+ [extracellular space] + D-Serine [extracellular space] <-> H+ [cytosol] + D-Serine [cytosol]. D-serine transport via proton symport, encoded by LLMG_RS01925 or LLMG_RS01930. Closed in the default model.
- ATP [cytosol] + H2O [cytosol] + Putrescine [extracellular space] -> ADP [cytosol] + H+ [cytosol] + Phosphate [cytosol] + Putrescine [cytosol]. Putrescine transport via ABC system (EC 3.6.3.31), encoded by LLMG_RS06730 and LLMG_RS06725 and LLMG_RS06720 and LLMG_RS06715. Closed in the default model.
- H+ [extracellular space] + Thymidine [extracellular space] -> H+ [cytosol] + Thymidine [cytosol]. Thymidine transport in via proton symport, no gene assigned.
- ATP [cytosol] + H2O [cytosol] + Thiamin [extracellular space] -> ADP [cytosol] + H+ [cytosol] + Phosphate [cytosol] + Thiamin [cytosol]. Thiamine transport via ABC system, no gene assigned.
- ATP [cytosol] + H2O [cytosol] + D-Ribose [extracellular space] -> ADP [cytosol] + H+ [cytosol] + Phosphate [cytosol] + D-Ribose [cytosol]. D-ribose transport via ABC system (EC 3.6.3.17), encoded by LLMG_RS04060 and LLMG_RS04065 and LLMG_RS04070. Closed in the default model.
- H+ [extracellular space] + L-Tryptophan [extracellular space] <-> H+ [cytosol] + L-Tryptophan [cytosol]. L tryptophan reversible transport via proton symport, no gene assigned. Closed in the default model.
- H+ [extracellular space] + L-Tyrosine [extracellular space] <-> H+ [cytosol] + L-Tyrosine [cytosol]. L tyrosine reversible transport via proton symport, no gene assigned.
- H+ [extracellular space] + L-Valine [extracellular space] -> H+ [cytosol] + L-Valine [cytosol]. L valine reversible transport via proton symport, no gene assigned. Closed in the default model.
- H+ [extracellular space] + L-Valine [extracellular space] <-> H+ [cytosol] + L-Valine [cytosol]. L valine reversible transport via proton symport, encoded by LLMG_RS03390.
- H+ [extracellular space] + Sulfate [extracellular space] -> H+ [cytosol] + Sulfate [cytosol]. Sulfate transport in via proton symport, encoded by LLMG_RS00350. Closed in the default model.
- ATP [cytosol] + H2O [cytosol] + Spermidine [extracellular space] -> ADP [cytosol] + H+ [cytosol] + Phosphate [cytosol] + Spermidine [cytosol]. Spermidine transport via ABC system (EC 3.6.3.31), encoded by LLMG_RS06730 and LLMG_RS06725 and LLMG_RS06720 and LLMG_RS06715. Closed in the default model.
- N-Acetyl-D-glucosamine [extracellular space] + Phosphoenolpyruvate [cytosol] -> N-Acetyl-D-glucosamine 6-phosphate [cytosol] + Pyruvate [cytosol]. N-Acetyl-D-glucosamine transport via PEP:Pyr PTS, encoded by (LLMG_RS00670 and LLMG_RS00675) or (LLMG_RS00670 and LLMG_RS00675). Closed in the default model.
- Galactitol [extracellular space] + Phosphoenolpyruvate [cytosol] -> Galactitol 1-phosphate [cytosol] + Pyruvate [cytosol]. Galactitol transport via PEP:Pyr PTS, encoded by LLMG_RS00670 and LLMG_RS00675. Closed in the default model.
- Phosphoenolpyruvate [cytosol] + Trehalose [extracellular space] -> Pyruvate [cytosol] + Alpha,alpha'-Trehalose 6-phosphate [cytosol]. Trehalose transport via PEP:Pyr PTS (EC 2.7.1.69), encoded by LLMG_RS02305 and LLMG_RS00670 and LLMG_RS00675. Closed in the default model.
- D-Mannitol [extracellular space] + Phosphoenolpyruvate [cytosol] -> D-Mannitol 1-phosphate [cytosol] + Pyruvate [cytosol]. Mannitol transport via PEP:Pyr PTS, encoded by LLMG_RS00140 and LLMG_RS00150 and LLMG_RS00670 and LLMG_RS00675. Closed in the default model.
- N Acetyl D galactosamine [extracellular space] + Phosphoenolpyruvate [cytosol] -> N Acetyl D galactosamine 6 phosphate C8H16NO9P [cytosol] + Pyruvate [cytosol]. N acetylgalactosamine PTS, encoded by LLMG_RS00670 and LLMG_RS00675. Closed in the default model.
- H+ [extracellular space] + Uracil [extracellular space] -> H+ [cytosol] + Uracil [cytosol]. Uracil transport in via proton symport, encoded by LLMG_RS04555.
- H+ [extracellular space] + Xanthine [extracellular space] -> H+ [cytosol] + Xanthine [cytosol]. Xanthine transport in via proton symport, encoded by LLMG_RS06815.
- ATP [cytosol] + H2O [cytosol] + Zinc [extracellular space] -> ADP [cytosol] + H+ [cytosol] + Phosphate [cytosol] + Zinc [cytosol]. Zinc transport via ABC system (EC 3.6.3.5), encoded by LLMG_RS12025 and LLMG_RS12030 and LLMG_RS12035. Closed in the default model.
- D-Mannose [extracellular space] + Phosphoenolpyruvate [cytosol] -> D-Mannose 6-phosphate [cytosol] + Pyruvate [cytosol]. D-mannose transport via PEP:Pyr PTS, encoded by (LLMG_RS03760 or LLMG_RS03765 or LLMG_RS03755) and LLMG_RS00670 and LLMG_RS00675. Closed in the default model.
- D-Fructose [extracellular space] + Phosphoenolpyruvate [cytosol] -> D-Fructose 1-phosphate [cytosol] + Pyruvate [cytosol]. D-fructose transport via PEP:Pyr PTS, encoded by (LLMG_RS07900 and LLMG_RS00670 and LLMG_RS00675) or ((LLMG_RS03760 or LLMG_RS03765 or LLMG_RS03755) and LLMG_RS00670 and LLMG_RS00675). Closed in the default model.
- ATP [cytosol] + H2O [cytosol] + D-Methionine [extracellular space] -> ADP [cytosol] + H+ [cytosol] + D-Methionine [cytosol] + Phosphate [cytosol]. D-methionine transport via ABC system, encoded by (LLMG_RS01760 and LLMG_RS01755 and LLMG_RS01740) or (LLMG_RS01760 and LLMG_RS01755 and LLMG_RS01730) or (LLMG_RS01760 and LLMG_RS01755 and LLMG_RS01735) or (LLMG_RS01760 and LLMG_RS01755 and LLMG_RS01750). Closed in the default model.
- Phosphoenolpyruvate [cytosol] + Sucrose [extracellular space] -> Pyruvate [cytosol] + Sucrose 6-phosphate [cytosol]. Sucrose transport via PEP:Pyr PTS, encoded by (LLMG_RS00670 and LLMG_RS00675) or (LLMG_RS07195 and LLMG_RS00670 and LLMG_RS00675). Closed in the default model.
- ATP [cytosol] + H2O [cytosol] + L-Proline [extracellular space] -> ADP [cytosol] + H+ [cytosol] + Phosphate [cytosol] + L-Proline [cytosol]. L-proline transport via ABC system, encoded by LLMG_RS05325 and LLMG_RS05330.
- H+ [extracellular space] + L-Proline [cytosol] -> H+ [cytosol] + L-Proline [extracellular space]. L proline transport out via proton antiport, no gene assigned.

Genes: LLMG_RS01625, LLMG_RS01620, LLMG_RS01635, LLMG_RS01630, LLMG_RS09730, LLMG_RS09735, LLMG_RS09740, LLMG_RS09745, LLMG_RS09750, LLMG_RS09755, LLMG_RS09760, LLMG_RS09765, LLMG_RS01925, LLMG_RS01930, LLMG_RS08550, LLMG_RS08555, LLMG_RS11565, LLMG_RS11585, LLMG_RS01055, LLMG_RS09920, LLMG_RS09915, LLMG_RS05325, LLMG_RS05330, LLMG_RS01785, LLMG_RS01790, LLMG_RS01795, LLMG_RS01800, LLMG_RS11220, LLMG_RS12395, LLMG_RS09715, LLMG_RS09720, LLMG_RS02750, LLMG_RS03390, LLMG_RS03810, LLMG_RS03815, LLMG_RS03820, LLMG_RS08245, LLMG_RS01760, LLMG_RS01755, LLMG_RS01740, LLMG_RS01735, LLMG_RS01730, LLMG_RS01750, LLMG_RS05770, LLMG_RS05775, LLMG_RS05780, LLMG_RS09490, LLMG_RS09495, LLMG_RS09500, LLMG_RS09505, LLMG_RS09510, LLMG_RS09515, LLMG_RS06730, LLMG_RS06725, LLMG_RS06720, LLMG_RS06715, LLMG_RS04060, LLMG_RS04065, LLMG_RS04070, LLMG_RS00350, LLMG_RS00670, LLMG_RS00675, LLMG_RS02305, LLMG_RS00140, LLMG_RS00150, LLMG_RS04555, LLMG_RS06815, LLMG_RS12025, LLMG_RS12030, LLMG_RS12035, LLMG_RS03760, LLMG_RS03765, LLMG_RS03755, LLMG_RS07900, LLMG_RS07195